One carbon pool by folate in Rhodopseudomonas palustris (strain BisB5)
Subsystem of Path2Models BMID000000140332, a genome-scale metabolic model of Rhodopseudomonas palustris (strain BisB5). It holds 25 reactions and 24 genes.
The model assigns no subsystems; reactions are grouped by the KEGG pathway of their KEGG reaction, so a group may be only a fragment of its pathway. Arrows are two-way because the pipeline did not curate directions.

1. 5,10-Methylenetetrahydrofolate:dUMP C-methyltransferase (MNXR5095_i), EC 2.1.1.45
   (6R)-5,10-methylenetetrahydrofolate + dUMP <-> dTMP + dihydrofolate(2-)  (intracellular)
   Genes: RPD_3354 or MetaCyc_GHDC_3411_MONOMER

2. 5,6,7,8-tetrahydrofolate:NAD+ oxidoreductase (MNXR14705_i), EC 1.5.1.3
   H(+) + NADH(2-) + dihydrofolate(2-) <-> (6S)-5,6,7,8-tetrahydrofolate + NAD(+)  (intracellular)
   Genes: RPD_3353

3. dihydrofolate:NAD+ oxidoreductase (MNXR14999_i), EC 1.5.1.3
   H(+) + NADH(2-) + folate <-> dihydrofolate(2-) + NAD(+)  (intracellular)
   Genes: RPD_3353

4. 5,6,7,8-tetrahydrofolate:NADP+ oxidoreductase (MNXR1561_i), EC 1.5.1.3
   H(+) + dihydrofolate(2-) + NADPH <-> NADP(+) + (6S)-5,6,7,8-tetrahydrofolate  (intracellular)
   Genes: RPD_3353 or MetaCyc_GHDC_3410_MONOMER

5. dihydrofolate:NADP+ oxidoreductase (MNXR2269_i), EC 1.5.1.3
   H(+) + NADPH + folate <-> dihydrofolate(2-) + NADP(+)  (intracellular)
   Genes: RPD_3353

6. 5-methyltetrahydrofolate:NADP+ oxidoreductase (MNXR3645_i), EC 1.5.1.20, 1.7.99.5
   H(+) + (6R)-5,10-methylenetetrahydrofolate + NADPH <-> 5-methyltetrahydrofolate(2-) + NADP(+)  (intracellular)
   Genes: RPD_3540

7. 5-Methyltetrahydrofolate:L-homocysteine S-methyltransferase (MNXR3495_i), EC 2.1.1.13, 2.1.1.14
   L-methionine zwitterion + (6S)-5,6,7,8-tetrahydrofolate <-> homocysteine zwitterion + 5-methyltetrahydrofolate(2-)  (intracellular)
   Genes: RPD_3541 or RPD_1591 or RPD_2245 or MetaCyc_GHDC_3601_MONOMER

8. 5-methyltetrahydrofolate:NAD+ oxidoreductase (MNXR3644_i), EC 1.5.1.20
   H(+) + NADH(2-) + (6R)-5,10-methylenetetrahydrofolate <-> 5-methyltetrahydrofolate(2-) + NAD(+)  (intracellular)
   Genes: RPD_3540 or MetaCyc_GHDC_3600_MONOMER

9. 5-methyltetrahydrofolate:ferredoxin oxidoreductase (MNXR8683_i), EC 1.5.7.1
   2 H(+) + 2 reduced ferredoxin + (6R)-5,10-methylenetetrahydrofolate <-> 2 oxidized ferredoxin + 5-methyltetrahydrofolate(2-)  (intracellular)
   Genes: RPD_3540

10. Trimethylsulfonium:tetrahydrofolate N-methyltransferase (MNXR15078_i), EC 2.1.1.19
   H(+) + 5-methyltetrahydrofolate(2-) + dimethyl sulfide <-> trimethylsulfonium + (6S)-5,6,7,8-tetrahydrofolate  (intracellular)

11. 10-Formyltetrahydrofolate:5'-phosphoribosylglycinamide formyltransferase (MNXR2551_i), EC 2.1.2.2
   H(+) + N(2)-formyl-N(1)-(5-phospho-D-ribosyl)glycinamide(2-) + (6S)-5,6,7,8-tetrahydrofolate <-> 10-formyltetrahydrofolate(2-) + N(1)-(5-phospho-D-ribosyl)glycinamide(1-)  (intracellular)
   Genes: RPD_2956 or RPD_0719 or MetaCyc_GHDC_3005_MONOMER

12. 10-Formyltetrahydrofolate:5'-phosphoribosyl-5-amino-4-imidazolecarboxamide formyltransferase (MNXR588_i), EC 2.1.2.3
   10-formyltetrahydrofolate(2-) + 5-amino-1-(5-phospho-D-ribosyl)imidazole-4-carboxamide(2-) <-> 5-formamido-1-(5-phospho-D-ribosyl)imidazole-4-carboxamide(2-) + (6S)-5,6,7,8-tetrahydrofolate  (intracellular)
   Genes: RPD_0719 or RPD_2956 or MetaCyc_GHDC_738_MONOMER

13. 5,10-Methylenetetrahydrofolate:glycine hydroxymethyltransferase (MNXR2619_i), EC 2.1.2.1
   (6R)-5,10-methylenetetrahydrofolate + H2O + glycine <-> L-serine + (6S)-5,6,7,8-tetrahydrofolate  (intracellular)
   Genes: RPD_2305 or RPD_2671 or RPD_1733 or MetaCyc_GHDC_2338_MONOMER or MetaCyc_GHDC_2714_MONOMER

14. S-aminomethyldihydrolipoylprotein:(6S)-tetrahydrofolate aminomethyltransferase (ammonia-forming) (MNXR55550_i), EC 2.1.2.10
   NH4(+) + dihydrolipoylprotein + (6R)-5,10-methylenetetrahydrofolate <-> (6S)-5,6,7,8-tetrahydrofolate + S(8)-aminomethyldihydrolipoylprotein  (intracellular)
   Genes: RPD_1733 or RPD_2305 or RPD_2671

15. 10-Formyltetrahydrofolate amidohydrolase (MNXR2317_i), EC 3.5.1.10
   H2O + 10-formyltetrahydrofolate(2-) <-> H(+) + formate + (6S)-5,6,7,8-tetrahydrofolate  (intracellular)
   Genes: RPD_1583 or MetaCyc_GHDC_1609_MONOMER

16. Formate:tetrahydrofolate ligase (ADP-forming) (MNXR2319_i), EC 3.5.4.9, 6.3.4.3
   ATP + formate + (6S)-5,6,7,8-tetrahydrofolate <-> 10-formyltetrahydrofolate(2-) + ADP + phosphate  (intracellular)
   Genes: RPD_0719 or RPD_2956 or MetaCyc_GHDC_712_MONOMER

17. 5,10-Methenyltetrahydrofolate 5-hydrolase (decyclizing) (MNXR3641_i), EC 3.5.4.9, 6.3.4.3
   H2O + (6R)-5,10-methenyltetrahydrofolate <-> H(+) + 10-formyltetrahydrofolate(2-)  (intracellular)
   Genes: RPD_0694 or MetaCyc_GHDC_712_MONOMER

18. 10-Formyltetrahydrofolate:L-methionyl-tRNA N-formyltransferase (MNXR55425_i), EC 2.1.2.9
   (6S)-5,6,7,8-tetrahydrofolate + N-formylmethionyl-tRNA(fMet) <-> 10-formyltetrahydrofolate(2-) + Met-tRNA(Met)  (intracellular)
   Genes: RPD_0080

19. R04326 (MNXR15637_i), EC 2.1.2.2
   H2O + N(1)-(5-phospho-D-ribosyl)glycinamide(1-) + (6R)-5,10-methenyltetrahydrofolate <-> 2 H(+) + N(2)-formyl-N(1)-(5-phospho-D-ribosyl)glycinamide(2-) + (6S)-5,6,7,8-tetrahydrofolate  (intracellular)
   Genes: RPD_2956

20. 5,6,7,8-tetrahydrofolate:NAD+ oxidoreductase (MNXR14706_i), EC 1.5.1.3
   2 H(+) + 2 NADH(2-) + folate <-> (6S)-5,6,7,8-tetrahydrofolate + 2 NAD(+)  (intracellular)
   Genes: RPD_3353

21. 5,10-methylenetetrahydrofolate:NAD+ oxidoreductase (MNXR3643_i), EC 1.5.1.15, 1.5.1.5
   (6R)-5,10-methylenetetrahydrofolate + NAD(+) <-> NADH(2-) + (6R)-5,10-methenyltetrahydrofolate  (intracellular)
   Genes: RPD_0694 or MetaCyc_GHDC_712_MONOMER

22. 5,10-methylenetetrahydrofolate:NADP+ oxidoreductase (MNXR3642_i), EC 1.5.1.5
   (6R)-5,10-methylenetetrahydrofolate + NADP(+) <-> (6R)-5,10-methenyltetrahydrofolate + NADPH  (intracellular)
   Genes: RPD_0694 or MetaCyc_GHDC_712_MONOMER

23. S-Aminomethyldihydrolipoylprotein:(6S)-tetrahydrofolate aminomethyltransferase (ammonia-forming) (MNXR55428_i), EC 2.1.2.10
   H2O + (6R)-5,10-methenyltetrahydrofolate <-> H(+) + 5-Formyltetrahydrofolate  (intracellular)
   Genes: RPD_1733

24. 5,6,7,8-tetrahydrofolate:NADP+ oxidoreductase (MNXR14707_i), EC 1.5.1.3
   2 H(+) + 2 NADPH + folate <-> 2 NADP(+) + (6S)-5,6,7,8-tetrahydrofolate  (intracellular)
   Genes: RPD_3353

25. 5,10-Methylenetetrahydrofolate:D-alanine 2-hydroxymethyltransferase (MNXR14750_i), EC 2.1.2.7
   D-alanine zwitterion + (6R)-5,10-methylenetetrahydrofolate + H2O <-> 2-methylserine zwitterion + (6S)-5,6,7,8-tetrahydrofolate  (intracellular)
   Genes: RPD_1733 or RPD_2305 or RPD_2671

Genes: RPD_2956, RPD_0719, MetaCyc_GHDC_3005_MONOMER, MetaCyc_GHDC_738_MONOMER, RPD_3354, MetaCyc_GHDC_3411_MONOMER, RPD_2305, RPD_2671, RPD_1733, MetaCyc_GHDC_2338_MONOMER, MetaCyc_GHDC_2714_MONOMER, RPD_3541, RPD_1591, RPD_2245, MetaCyc_GHDC_3601_MONOMER, RPD_1583, MetaCyc_GHDC_1609_MONOMER, RPD_3353, MetaCyc_GHDC_3410_MONOMER, RPD_3540, MetaCyc_GHDC_3600_MONOMER, RPD_0694, MetaCyc_GHDC_712_MONOMER, RPD_0080